A KEGG organism pathway
Organism: Amycolatopsis sp. BJA-103 (Prokaryotes > Bacteria > Actinomycetota > Amycolatopsis)
The steps and any description are KEGG's general ones. This genome's genes are matched to them by orthology.

## Reactions
L-Selenocysteine => L-Alanine + Hydrogen selenide. L-Selenocysteine + Reduced acceptor <=> Hydrogen selenide + L-Alanine + Acceptor (R03599, EC 4.4.1.16). Catalysed by cysteine desulfurase / selenocysteine lyase: BKN51_06720, BKN51_22465.
Selenate => Adenylyl selenate. ATP + Selenate <=> Diphosphate + Adenylyl selenate (R04929, EC 2.7.7.4). Catalysed by bifunctional enzyme CysN/CysC: BKN51_06775; sulfate adenylyltransferase subunit 1: BKN51_02350; sulfate adenylyltransferase subunit 2: BKN51_06780, BKN51_02355.
L-Selenocysteine => L-Selenocystathionine. O-Phosphorylhomoserine + L-Selenocysteine <=> L-Selenocystathionine + Orthophosphate (R04944, EC 2.5.1.48). Catalysed by cystathionine gamma-synthase: BKN51_34295, BKN51_27845.
Selenohomocysteine => L-Selenomethionine. Selenohomocysteine + 5-Methyltetrahydropteroyltri-L-glutamate <=> L-Selenomethionine + Tetrahydropteroyltri-L-glutamate (R09365, EC 2.1.1.13, 2.1.1.14). Catalysed by 5-methyltetrahydrofolate--homocysteine methyltransferase: BKN51_22855; 5-methyltetrahydropteroyltriglutamate--homocysteine methyltransferase: BKN51_06900.
L-Selenomethionine => Methaneselenol. L-Selenomethionine + H2O <=> Methaneselenol + Ammonia + 2-Oxobutanoate (R04770, EC 4.4.1.11). Catalysed by methionine-gamma-lyase: BKN51_26070.
L-Selenomethionine => Selenomethionyl-tRNA(Met). ATP + L-Selenomethionine + tRNA(Met) <=> AMP + Diphosphate + Selenomethionyl-tRNA(Met) (R04773, EC 6.1.1.10). Catalysed by methionyl-tRNA synthetase: BKN51_19430, BKN51_28430.
L-Selenocysteine => L-Selenocystathionine. O-Succinyl-L-homoserine + L-Selenocysteine <=> L-Selenocystathionine + Succinate (R04946, EC 2.5.1.48). Catalysed by cystathionine gamma-synthase: BKN51_34295, BKN51_27845.
Selenite => Hydrogen selenide. Hydrogen selenide + 3 NADP+ + 3 H2O <=> Selenite + 3 NADPH + 5 H+ (R03596, EC 1.8.1.9). Catalysed by thioredoxin reductase (NADPH): BKN51_41930, BKN51_33940.
Methylselenic acid => Methaneselenol. 2 NADPH + 2 H+ + Methylselenic acid <=> 2 NADP+ + 2 H2O + Methaneselenol (R09372, EC 1.8.1.9). Catalysed by thioredoxin reductase (NADPH): BKN51_41930, BKN51_33940.

The pathway described above: Selenocompound metabolism - Amycolatopsis sp. BJA-103
KEGG pathway amyb00450
Class: Metabolism > Metabolism of other amino acids
